AGORA2 Enterococcus faecalis str Symbioflor 1: genome-scale metabolic model of Enterococcus faecalis str Symbioflor 1 (version 2.01)
AGORA2 reconstructs the metabolism of human-associated microbes: drafts from KBase/ModelSEED refined with the DEMETER pipeline (Heinken et al. 2023, PMID 36658342).

The model has 1571 reactions, 1491 metabolites and 1130 genes. Metabolites by compartment: cytosol 1316, extracellular space 175.

Subsystems (reactions, genes):
- Exchange/demand reaction: 189, 130
- Glycerophospholipid metabolism: 177, 62
- Transport, extracellular: 171, 187
- Fatty acid synthesis: 117, 7
- Nucleotide interconversion: 78, 56
- Cell wall biosynthesis: 61, 43
- Glycolysis/gluconeogenesis: 35, 73
- Xenobiotics metabolism: 34, 31
- Folate metabolism: 27, 29
- Pyruvate metabolism: 26, 50
- Ubiquinone and other terpenoid-quinone biosynthesis: 25, 13
- Arginine and proline metabolism: 24, 40
- Pentose phosphate pathway: 24, 35
- Purine catabolism: 23, 32
- Pyrimidine synthesis: 22, 18
- Fructose and mannose metabolism: 21, 35
- Pyrimidine catabolism: 20, 24
- Starch and sucrose metabolism: 20, 20
- Methionine and cysteine metabolism: 19, 33
- Peptide metabolism: 18, 2
- Valine, leucine, and isoleucine metabolism: 17, 11
- Flavonoid, isoflavonoid, and polyphenol metabolism: 17, 19
- Pentose and glucuronate interconversions: 16, 21
- Aminosugar metabolism: 16, 25
- Reactions with no subsystem: 16, 19
- NAD metabolism: 14, 17
- Glycine, serine, alanine, and threonine metabolism: 13, 19
- Phenylalanine metabolism: 13, 17
- Galactose metabolism: 12, 23
- Vitamin B12 metabolism: 12, 2
- Miscellaneous: 12, 21
- Lysine metabolism: 11, 15
- Purine synthesis: 11, 13
- Terpenoid backbone biosynthesis: 11, 13
- CoA synthesis: 10, 13
- Thiamine metabolism: 10, 19
- Propanoate metabolism: 9, 15
- Glutamate metabolism: 9, 12
- Vitamin B2 metabolism: 8, 13
- Tyrosine metabolism: 7, 13
- Vitamin B6 metabolism: 7, 9
- Plant polysaccharide degradation: 7, 7
- Sulfur metabolism: 7, 18
- Alanine and aspartate metabolism: 7, 8
- Heme synthesis: 7, 1
- Squalene and cholesterol synthesis: 7, 14
- Glyoxylate and dicarboxylate metabolism: 6, 7
- Tryptophan metabolism: 6, 5
- Sphingolipid metabolism: 6, 10
- Drug metabolism: 6, 7
- Glutathione metabolism: 6, 7
- Urea cycle: 6, 8
- Beta-alanine metabolism: 5, 11
- Fatty acid oxidation: 5, 10
- N-glycan degradation: 5, 8
- Citric acid cycle: 5, 7
- Cholesterol metabolism: 5, 6
- O-glycan degradation: 5, 6
- Inositol phosphate metabolism: 5, 7
- Selenoamino acid metabolism: 5, 9
- Nucleotide salvage pathway: 4, 8
- Nucleotide sugar metabolism: 4, 10
- Histidine metabolism: 4, 5
- Vitamin A metabolism: 4, 8
- Benzoate degradation: 3, 2
- Zeatin biosynthesis: 3, 3
- Butanoate metabolism: 3, 4
- Biotin metabolism: 3, 7
- ROS detoxification: 3, 6
- Others: 3, 6
- Cyanoamino acid metabolism: 2, 3
- Aminobenzoate degradation: 2, 3
- Tropane, piperidine and pyridine alkaloid biosynthesis: 2, 1
- Ascorbate and aldarate metabolism: 2, 5
- Atrazine degradation: 2, 4
- C5-branched dibasic acid metabolism: 2, 3
- Vitamin C metabolism: 2, 1
- Bile acid metabolism: 2, 5
- Geraniol degradation: 2, 4
- tRNA Charging: 2, 1
- Lipopolysaccharide biosynthesis: 2, 3
- Histone phosphorylation: 2, 4
- Limonene and pinene degradation: 2, 2
- Unassigned: 2, 8
- Taurine and hypotaurine metabolism: 2, 2
- Carbon fixation pathways in prokaryotes: 1, 1
- Caffeine metabolism: 1, 1
- Toluene degradation: 1, 1
- Nicotine degradation: 1, 1
- Tetrahydrobiopterin metabolism: 1, 1
- Xylene degradation: 1, 1
- Glycosphingolipid metabolism: 1, 2
- Biosynthesis of siderophore group nonribosomal peptides: 1, 4
- Primary amine metabolism: 1, 3
- Chloroalkane and chloroalkene degradation: 1, 1
- Oxidative phosphorylation: 1, 2
- Lipoate metabolism: 1, 2
- CoA catabolism: 1, 1
- Bile acid synthesis: 1, 5